Phosphatidylcholine Biosynthesis PC(18:2(9Z,12Z)/18:0) (SMP0166454)

Organism: Rattus norvegicus
Category: Metabolite Pathway / Metabolic

Summary
Phosphatidylcholines (PC) are a class of phospholipids that incorporate a phosphocholine headgroup into a diacylglycerol backbone. They are the most abundant phospholipid in eukaryotic cell membranes and has both structural and signalling roles. In eukaryotes, there exist two phosphatidylcholine biosynthesis pathways: the Kennedy pathway and the methylation pathway. The Kennedy pathway begins with the direct phosphorylation of free choline into phosphocholine followed by conversion into CDP-choline and subsequently phosphatidylcholine. It is the major synthesis route in animals. The methylation pathway involves the 3 successive methylations of phosphatidylethanolamine to form phosphatidylcholine. The first reaction of the Kennedy pathway involves the cytosol-localized enzyme choline/ethanolamine kinase catalyzing the conversion of choline into phosphocholine. Second, choline-phosphate cytidylyltransferase, localized to the endoplasmic reticulum membrane, catalyzes the conversion of phosphocholine to CDP-choline. Last, choline/ethanolaminephosphotransferase catalyzes phosphatidylcholine biosynthesis from CDP-choline. It requires either magnesium or manganese ions as cofactors. A parallel Kennedy pathway forms phosphatidylethanolamine from ethanolamine - the only difference being a different enzyme, ethanolamine-phosphate cytidylyltransferase, catalyzing the second step. Phosphatidylethanolamine is also synthesized from phosphatidylserine in the mitochondrial membrane by phosphatidylserine decarboxylase. Phosphatidylethanolamine funnels into the methylation pathway in which phosphatidylethanolamine N-methyltransferase (PEMT) then catalyzes three sequential N-methylation steps to convert phosphatidylethanolamine to phosphatidylcholine. PEMT uses S-adenosyl-L-methionine as a methyl donor.

Reactions among these elements
1. Ethanolamine + Adenosine triphosphate => O-Phosphoethanolamine + Adenosine diphosphate + Hydrogen Ion; enzyme: Choline/ethanolamine kinase (Chka)
2. Cytidine triphosphate + O-Phosphoethanolamine => Pyrophosphate + CDP-ethanolamine; enzyme: Ethanolamine-phosphate cytidylyltransferase (Pcyt2)
3. CDP-ethanolamine + DG(18:2(9Z,12Z)/18:0/0:0) => Cytidine monophosphate + PE(18:2(9Z,12Z)/18:0); enzyme: Choline/ethanolaminephosphotransferase
4. S-Adenosylmethionine + PE(18:2(9Z,12Z)/18:0) => S-Adenosylhomocysteine + PE-NMe(18:2(9Z,12Z)/18:0); enzyme: Phosphatidylethanolamine N-methyltransferase
5. PE-NMe(18:2(9Z,12Z)/18:0) + S-Adenosylmethionine => PE-NMe2(18:2(9Z,12Z)/18:0) + S-Adenosylhomocysteine; enzyme: Phosphatidylethanolamine N-methyltransferase
6. S-Adenosylmethionine + PE-NMe2(18:2(9Z,12Z)/18:0) => S-Adenosylhomocysteine + PC(18:2(9Z,12Z)/18:0); enzyme: Phosphatidylethanolamine N-methyltransferase
7. Choline + Adenosine triphosphate => Phosphorylcholine + Adenosine diphosphate; enzyme: Choline/ethanolamine kinase (Chka)
8. Phosphorylcholine + Cytidine triphosphate + Hydrogen Ion => CDP-Choline + Pyrophosphate; enzyme: Choline-phosphate cytidylyltransferase (Pcyt1a)
9. CDP-Choline + DG(18:2(9Z,12Z)/18:0/0:0) => Cytidine monophosphate + Hydrogen Ion + PC(18:2(9Z,12Z)/18:0); enzyme: Choline/ethanolaminephosphotransferase
10. Phosphorylcholine => CDP-Choline; enzyme: Choline-phosphate cytidylyltransferase A (Pcyt2)
11. PS(18:2(9Z,12Z)/18:0) => PE(18:2(9Z,12Z)/18:0) + Carbon dioxide; enzyme: Phosphatidylserine decarboxylase

Proteins
Ethanolamine-phosphate cytidylyltransferase (Pcyt2, Q6AZ30); Ethanolamine-phosphate cytidylyltransferase (Pcyt2, O88637); Phosphatidylethanolamine N-methyltransferase (Pemt, Q08388); Phosphatidylethanolamine N-methyltransferase (Pemt, Q5BK89); Choline-phosphate cytidylyltransferase; Choline/ethanolamine kinase; Choline/EthanolaminePhosphoTransferase

Genes in the diagram
Pcyt1b, Etnk2, Selenoi, Pisd

Metabolites
Adenosine diphosphate; Adenosine triphosphate; Carbon dioxide; CDP-Choline; CDP-ethanolamine; Choline; Cytidine monophosphate; Cytidine triphosphate; DG(18:2(9Z,12Z)/18:0/0:0); Ethanolamine; Hydrogen Ion; O-Phosphoethanolamine; PC(18:2(9Z,12Z)/18:0); PE(18:2(9Z,12Z)/18:0); PE-NMe(18:2(9Z,12Z)/18:0); PE-NMe2(18:2(9Z,12Z)/18:0); Phosphorylcholine; PS(18:2(9Z,12Z)/18:0); Pyrophosphate; S-Adenosylhomocysteine; S-Adenosylmethionine

References
PMID 10493918, PMID 15489334, PMID 22673903, PMID 15057822, PMID 15632090